One subsystem of EMBL GEMs Pseudoflavonifractor capillosus ATCC 29799, a genome-scale metabolic model of Pseudoflavonifractor capillosus ATCC 29799: 7 reactions and 7 genes.
The model file names no subsystems; reactions are grouped by the subsystem or pathway that their identifiers have in BiGG, VMH, KEGG or MetaCyc, so a group may be only a fragment of its pathway.

1. Alanyl aminopeptidase (cys-gly), EC 3.4.13.18
   Cys-Gly + H2O → L-Cysteine + Glycine  (cytosol)
   Genes: WP_006571026.1 or WP_040645937.1

2. Cysteine desulfurase
   L-Cysteine → L-Alanine + Sulfur  (cytosol)
   Genes: WP_040645937.1

3. 3',5'-bisphosphate nucleotidase, EC 3.1.3.7
   H2O + Adenosine 3',5'-bisphosphate → AMP + Phosphate  (cytosol)

4. Sulfate adenyltransferase, EC 2.7.7.4
   ATP + GTP + H2O + Sulfate → Adenosine 5'-phosphosulfate + GDP + Phosphate + Diphosphate  (cytosol)
   Genes: WP_006573977.1

5. Adenylyl-sulfate kinase, EC 2.7.1.25
   Adenosine 5'-phosphosulfate + ATP → ADP + H+ + 3'-Phosphoadenylyl sulfate  (cytosol)
   Genes: WP_006570746.1

6. Serine O-acetyltransferase, EC 2.3.1.30
   Acetyl-CoA + L-Serine ⇌ O-Acetyl-L-serine + CoA  (cytosol)
   Genes: WP_006572967.1

7. Cysteine synthase, EC 2.5.1.65
   O-Acetyl-L-serine + Hydrogen sulfide → Acetate + L-Cysteine + H+  (cytosol)
   Genes: WP_006570901.1 or WP_006573306.1

Genes: WP_006570746.1, WP_006571026.1, WP_040645937.1, WP_006570901.1, WP_006573306.1, WP_006573977.1, WP_006572967.1

Subsystem: Cysteine Metabolism